Pathway: Methane metabolism - Lacticaseibacillus paracasei subsp. paracasei 8700:2
KEGG pathway lpi00680
Organism: Lacticaseibacillus paracasei subsp. paracasei 8700:2 (Prokaryotes > Bacteria > Bacilli > Lacticaseibacillus)
Genes are placed on KEGG's reference pathway by orthology. The organism may not use every step.
Class: Metabolism > Energy metabolism

[Formaldehyde assimilation, ribulose monophosphate pathway (module M00345, complete in this genome)]
1. D-Ribulose 5-phosphate + Formaldehyde <=> D-arabino-Hex-3-ulose 6-phosphate (R05338, EC 4.1.2.43). Catalysed by 3-hexulose-6-phosphate synthase: LBPG_03035.
2. D-arabino-Hex-3-ulose 6-phosphate <=> D-Fructose 6-phosphate (R05339, EC 5.3.1.27). Catalysed by 6-phospho-3-hexuloisomerase: LBPG_03036.
3. D-Fructose 6-phosphate => D-Fructose 1,6-bisphosphate. ATP + D-Fructose 6-phosphate <=> ADP + D-Fructose 1,6-bisphosphate (R00756, EC 2.7.1.11). Catalysed by 6-phosphofructokinase 1: LBPG_00472.
4. D-Fructose 1,6-bisphosphate <=> D-Glyceraldehyde 3-phosphate. D-Fructose 1,6-bisphosphate <=> Glycerone phosphate + D-Glyceraldehyde 3-phosphate (R01068, EC 4.1.2.13). Catalysed by fructose-bisphosphate aldolase, class II: LBPG_02618, LBPG_02521, LBPG_02539, LBPG_01726.

[Further reactions]
  Glycine => L-Serine. 5,10-Methylenetetrahydrofolate + Glycine + H2O <=> Tetrahydrofolate + L-Serine (R00945, EC 2.1.2.1). Catalysed by glycine hydroxymethyltransferase: LBPG_00660.
  2-Phospho-D-glycerate <=> Phosphoenolpyruvate. 2-Phospho-D-glycerate <=> Phosphoenolpyruvate + H2O (R00658, EC 4.2.1.11). Catalysed by enolase 1/2/3: LBPG_00141, LBPG_02356.
  Acetate <=> Acetyl phosphate. ATP + Acetate <=> ADP + Acetyl phosphate (R00315, EC 2.7.2.1). Catalysed by acetate kinase: LBPG_02088, LBPG_01723.
  Acetyl phosphate <=> Acetyl-CoA. Acetyl-CoA + Orthophosphate <=> CoA + Acetyl phosphate (R00230, EC 2.3.1.8). Catalysed by phosphate acetyltransferase: LBPG_00174.
  D-Fructose 1,6-bisphosphate => D-Fructose 6-phosphate. D-Fructose 1,6-bisphosphate + H2O <=> D-Fructose 6-phosphate + Orthophosphate (R00762, EC 3.1.3.11). Catalysed by fructose-1,6-bisphosphatase III: LBPG_01962.
  L-Serine => 5,10-Methylenetetrahydromethanopterin. L-Serine + 5,6,7,8-Tetrahydromethanopterin <=> 5,10-Methylenetetrahydromethanopterin + Glycine + H2O (R09099, EC 2.1.2.1). Catalysed by glycine hydroxymethyltransferase: LBPG_00660.
  2-Phospho-D-glycerate <=> 3-Phospho-D-glycerate (R01518, EC 5.4.2.11). Catalysed by 2,3-bisphosphoglycerate-dependent phosphoglycerate mutase: LBPG_02262, LBPG_02054.

[Modules complete in this genome]
  Formaldehyde assimilation, ribulose monophosphate pathway (M00345)
